One subsystem of AGORA2 Salmonella enterica subsp enterica serovar Agona str 42 E 09, a genome-scale metabolic model of Salmonella enterica subsp enterica serovar Agona str 42 E 09, version 2.01: 10 reactions and 21 genes.

1. 2-dehydro-3-deoxy-6-phosphogalactonate aldolase, EC 4.1.2.21
   2-Dehydro-3-deoxy-D-galactonate 6-phosphate <-> Glyceraldehyde 3-phosphate + Pyruvate  (cytosol)
   Genes: SA42_RS22560
   MetaNetX MNXR55208

2. galactose-6-phosphate isomerase, EC 5.3.1.26
   6-Phospho-D-galactose <-> D-Tagatose 6-phosphate  (cytosol)
   Genes: WP_000151705.1 or SA42_RS18675
   MetaNetX MNXR55526

3. Galactitol-1-phosphate dehydrogenase, EC 1.1.1.251
   Galactitol 1-phosphate + NAD+ <-> H+ + NADH + D-Tagatose 6-phosphate  (cytosol)
   Genes: (SA42_RS12250 or WP_000844173.1 or SA42_RS20135 or SA42_RS12260 or WP_000866539.1 or WP_000869376.1) or (WP_000869376.1 or WP_000866539.1 or SA42_RS12260 or SA42_RS20135 or WP_000844173.1 or SA42_RS12250)
   MetaNetX MNXR2713

4. Galactokinase, EC 2.7.1.6
   ATP + D-Galactose -> ADP + D-galactopyranose 1-phosphate + H+  (cytosol)
   Genes: SA42_RS28280 or WP_001049357.1
   MetaNetX MNXR32659

5. Galactose-1-Phosphate Uridylyltransferase, EC 2.7.7.10, 2.7.7.64
   D-galactopyranose 1-phosphate + H+ + UTP <-> Diphosphate + UDP-D-galactose(2-)  (cytosol)
   Genes: WP_000187473.1 or SA42_RS28285
   Rhea 14212; KEGG R00502; MetaNetX MNXR100014

6. UDPglucose 4-Epimerase, EC 5.1.3.2
   UDPglucose <-> UDP-D-galactose(2-)  (cytosol)
   Genes: WP_001265467.1 or SA42_RS20935 or SA42_RS28290
   KEGG R00291; MetaNetX MNXR105057

7. UDPglucose-Hexose-1-Phosphate Uridylyltransferase, EC 2.7.7.12
   D-galactopyranose 1-phosphate + UDPglucose <-> D-Glucose 1-phosphate + UDP-D-galactose(2-)  (cytosol)
   KEGG R00955; MetaNetX MNXR105090

8. UTP-Glucose-1-Phosphate Uridylyltransferase, EC 2.7.7.9
   D-Glucose 1-phosphate + H+ + UTP <-> Diphosphate + UDPglucose  (cytosol)
   Genes: SA42_RS12130 or WP_000729450.1 or WP_000981469.1 or SA42_RS20890
   MetaNetX MNXR69105

9. galactitol-1-phosphate:NAD+ oxidoreductase
   Galactitol 1-phosphate + NAD+ <-> L-Tagatose 6-phosphate + NADH  (cytosol)
   Genes: WP_000866539.1 or WP_000869376.1 or SA42_RS12250 or WP_000844173.1 or SA42_RS20135 or SA42_RS12260

10. 1,4-Lactone hydroxyacylhydrolase
   1,4-Lactone + H2O <-> 4-Hydroxyacid + H+  (cytosol)
   Genes: WP_000560527.1

Subsystem: Galactose metabolism